Cardiolipin Biosynthesis CL(16:1(9Z)/14:0/16:0/22:6(4Z,7Z,10Z,13Z,16Z,19Z)) (SMP0209365)

Organism: Homo sapiens
Category: Metabolite Pathway / Metabolic

Description
Cardiolipin (CL) is an important component of the inner mitochondrial membrane where it constitutes about 20% of the total lipid composition. It is essential for the optimal function of numerous enzymes that are involved in mitochondrial energy metabolism (Wikipedia). Cardiolipin biosynthesis occurs mainly in the mitochondria, but there also exists an alternative synthesis route for CDP-diacylglycerol that takes place in the endoplasmic reticulum. This second route may supplement this pathway. All membrane-localized enzymes are coloured dark green in the image. First, dihydroxyacetone phosphate (or glycerone phosphate) from glycolysis is used by the cytosolic enzyme glycerol-3-phosphate dehydrogenase [NAD(+)] to synthesize sn-glycerol 3-phosphate. Second, the mitochondrial outer membrane enzyme glycerol-3-phosphate acyltransferase esterifies an acyl-group to the sn-1 position of sn-glycerol 3-phosphate to form 1-acyl-sn-glycerol 3-phosphate (lysophosphatidic acid or LPA). Third, the enzyme 1-acyl-sn-glycerol-3-phosphate acyltransferase converts LPA into phosphatidic acid (PA or 1,2-diacyl-sn-glycerol 3-phosphate) by esterifying an acyl-group to the sn-2 position of the glycerol backbone. PA is then transferred to the inner mitochondrial membrane to continue cardiolipin synthesis. Fourth, magnesium-dependent phosphatidate cytidylyltransferase catalyzes the conversion of PA into CDP-diacylglycerol. Fifth, CDP-diacylglycerol--glycerol-3-phosphate 3-phosphatidyltransferase synthesizes phosphatidylglycerophosphate (PGP). Sixth, phosphatidylglycerophosphatase and protein-tyrosine phosphatase dephosphorylates PGP to form phosphatidylglycerol (PG). Last, cardiolipin synthase catalyzes the synthesis of cardiolipin by transferring a phosphatidyl group from a second CDP-diacylglycerol to PG. It requires a divalent metal cation cofactor.

Reactions among these elements
1. Dihydroxyacetone phosphate + NADH => Glycerol 3-phosphate + NAD; enzyme: Glycerol-3-phosphate dehydrogenase [NAD(+)], cytoplasmic (GPD1)

Proteins
Glycerol-3-phosphate dehydrogenase [NAD(+)], cytoplasmic (GPD1, P21695); 1-Acyl-sn-glycerol-3-phosphate acyltransferase epsilon (AGPAT5, Q9NUQ2); Phosphatidate cytidylyltransferase 2 (CDS2, O95674); CDP-diacylglycerol--glycerol-3-phosphate 3-phosphatidyltransferase, mitochondrial (PGS1, Q32NB8); Phosphatidylglycerophosphatase and protein-tyrosine phosphatase 1 (PTPMT1, Q8WUK0); Cardiolipin synthase (CRLS1, Q9UJA2); Glycerol-3-phosphate acyltransferase

Genes in the diagram
GPAM

Metabolites
CDP-DG(16:0/22:6(4Z,7Z,10Z,13Z,16Z,19Z)); CDP-DG(16:1(9Z)/14:0); Coenzyme A; Cytidine monophosphate; Cytidine triphosphate; Dihydroxyacetone phosphate; Glycerol 3-phosphate; Hydrogen Ion; LysoPA(16:1(9Z)/0:0); NAD; NADH; PA(16:1(9Z)/14:0); PG(16:0/16:0); PGP(16:1(9Z)/14:0); Phosphate; Pyrophosphate; Tetradecanoyl-CoA ; Water

References
PMID 16678169, PMID 21173190, PMID 22409430, PMID 18238778, PMID 16460752, PMID 24549054, PMID 7772607, PMID 14702039, PMID 17974005